A KEGG organism pathway
Organism: Bifidobacterium animalis subsp. lactis CNCM I-2494 (Prokaryotes > Bacteria > Actinomycetota > Bifidobacterium)
Derived from the reference map by orthology, which does not show that the pathway is active here.
Only part of this genome's gene assignments is listed here. (part 1 of 2)

[Reaction sequence 1]
Step 1: Pyruvate <=> (S)-2-Acetolactate. (S)-2-Acetolactate + CO2 <=> 2 Pyruvate (R00226, EC 2.2.1.6). Catalysed by acetolactate synthase I/II/III large subunit: BALAC2494_01545; acetolactate synthase I/III small subunit: BALAC2494_01546.
Step 2: (S)-2-Acetolactate <=> 3-Hydroxy-3-methyl-2-oxobutanoic acid (R05071, EC 1.1.1.86). Catalysed by ketol-acid reductoisomerase: BALAC2494_00976.
Step 3: 3-Hydroxy-3-methyl-2-oxobutanoic acid <=> (R)-2,3-Dihydroxy-3-methylbutanoate. (R)-2,3-Dihydroxy-3-methylbutanoate + NADP+ <=> 3-Hydroxy-3-methyl-2-oxobutanoic acid + NADPH + H+ (R04440, EC 1.1.1.86). Catalysed by ketol-acid reductoisomerase: BALAC2494_00976.
Alternative to steps 2-3: (S)-2-Acetolactate => (R)-2,3-Dihydroxy-3-methylbutanoate. (R)-2,3-Dihydroxy-3-methylbutanoate + NADP+ <=> (S)-2-Acetolactate + NADPH + H+ (R04439, EC 1.1.1.86). Catalysed by ketol-acid reductoisomerase: BALAC2494_00976.
Step 4: (R)-2,3-Dihydroxy-3-methylbutanoate <=> 3-Methyl-2-oxobutanoic acid. (R)-2,3-Dihydroxy-3-methylbutanoate <=> 3-Methyl-2-oxobutanoic acid + H2O (R04441, EC 4.2.1.9). Catalysed by dihydroxy-acid dehydratase: BALAC2494_00500.
Step 5: 3-Methyl-2-oxobutanoic acid <=> L-Valine. L-Valine + 2-Oxoglutarate <=> 3-Methyl-2-oxobutanoic acid + L-Glutamate (R01214, EC 2.6.1.42). Catalysed by branched-chain amino acid aminotransferase: BALAC2494_00183.
Step 6: New starting compound: 2-Oxobutanoate <=> (S)-2-Aceto-2-hydroxybutanoate. Pyruvate + 2-Oxobutanoate <=> (S)-2-Aceto-2-hydroxybutanoate + CO2 (R08648, EC 2.2.1.6). Catalysed by acetolactate synthase I/II/III large subunit: BALAC2494_01545; acetolactate synthase I/III small subunit: BALAC2494_01546.
Step 7: (S)-2-Aceto-2-hydroxybutanoate <=> (R)-3-Hydroxy-3-methyl-2-oxopentanoate (R05069, EC 1.1.1.86). Catalysed by ketol-acid reductoisomerase: BALAC2494_00976.
Step 8: (R)-3-Hydroxy-3-methyl-2-oxopentanoate <=> (R)-2,3-Dihydroxy-3-methylpentanoate. (R)-2,3-Dihydroxy-3-methylpentanoate + NADP+ <=> (R)-3-Hydroxy-3-methyl-2-oxopentanoate + NADPH + H+ (R05068, EC 1.1.1.86). Catalysed by ketol-acid reductoisomerase: BALAC2494_00976.
Step 9: (R)-2,3-Dihydroxy-3-methylpentanoate <=> (S)-3-Methyl-2-oxopentanoic acid. (R)-2,3-Dihydroxy-3-methylpentanoate <=> (S)-3-Methyl-2-oxopentanoic acid + H2O (R05070, EC 4.2.1.9). Catalysed by dihydroxy-acid dehydratase: BALAC2494_00500.
Step 10: (S)-3-Methyl-2-oxopentanoic acid <=> L-Isoleucine. L-Isoleucine + 2-Oxoglutarate <=> (S)-3-Methyl-2-oxopentanoic acid + L-Glutamate (R02199, EC 2.6.1.42). Catalysed by branched-chain amino acid aminotransferase: BALAC2494_00183.

[Reaction sequence 2]
Step 1: L-Aspartate <=> 4-Phospho-L-aspartate. ATP + L-Aspartate <=> ADP + 4-Phospho-L-aspartate (R00480, EC 2.7.2.4). Catalysed by aspartate kinase: BALAC2494_00909.
Step 2: 4-Phospho-L-aspartate <=> L-Aspartate 4-semialdehyde. L-Aspartate 4-semialdehyde + Orthophosphate + NADP+ <=> 4-Phospho-L-aspartate + NADPH + H+ (R02291, EC 1.2.1.11). Catalysed by aspartate-semialdehyde dehydrogenase: BALAC2494_00907.
Step 3: L-Aspartate 4-semialdehyde <=> L-Homoserine. L-Homoserine + NAD+ <=> L-Aspartate 4-semialdehyde + NADH + H+ (R01773, EC 1.1.1.3). Catalysed by homoserine dehydrogenase: BALAC2494_01323. Alternatively: L-Homoserine + NADP+ <=> L-Aspartate 4-semialdehyde + NADPH + H+ (R01775, EC 1.1.1.3). Catalysed by homoserine dehydrogenase: BALAC2494_01323.
Step 4: L-Homoserine <=> O-Phospho-L-homoserine. ATP + L-Homoserine <=> ADP + O-Phospho-L-homoserine (R01771, EC 2.7.1.39). Catalysed by homoserine kinase: BALAC2494_01324.
Step 5: O-Phospho-L-homoserine <=> L-Threonine. O-Phospho-L-homoserine + H2O <=> L-Threonine + Orthophosphate (R01466, EC 4.2.3.1). Catalysed by threonine synthase: BALAC2494_00387.

[Reaction sequence 3]
Step 1: D-Glucose 1-phosphate <=> dTDP-glucose. dTTP + D-Glucose 1-phosphate <=> Diphosphate + dTDP-glucose (R02328, EC 2.7.7.24). Catalysed by glucose-1-phosphate thymidylyltransferase: BALAC2494_01357.
Step 2: dTDP-glucose <=> dTDP-4-oxo-6-deoxy-D-glucose. dTDP-glucose <=> dTDP-4-oxo-6-deoxy-D-glucose + H2O (R06513, EC 4.2.1.46). Catalysed by dTDP-glucose 4,6-dehydratase: BALAC2494_01355.
Step 3: dTDP-4-oxo-6-deoxy-D-glucose <=> dTDP-4-dehydro-beta-L-rhamnose (R06514, EC 5.1.3.13). Catalysed by dTDP-4-dehydrorhamnose 3,5-epimerase/reductase: BALAC2494_01356.
Step 4: dTDP-4-dehydro-beta-L-rhamnose <=> dTDP-L-rhamnose. dTDP-L-rhamnose + NADP+ <=> dTDP-4-dehydro-beta-L-rhamnose + NADPH + H+ (R02777, EC 1.1.1.133). Catalysed by dTDP-4-dehydrorhamnose 3,5-epimerase/reductase: BALAC2494_01356.

[Reaction sequence 4 (genes listed for only part of it)]
Step 1: 5-Phospho-alpha-D-ribose 1-diphosphate <=> 1-(5-Phospho-D-ribosyl)-ATP. 1-(5-Phospho-D-ribosyl)-ATP + Diphosphate <=> ATP + 5-Phospho-alpha-D-ribose 1-diphosphate (R01071, EC 2.4.2.17). Catalysed by ATP phosphoribosyltransferase: BALAC2494_02024.
Step 2: 1-(5-Phospho-D-ribosyl)-ATP <=> Phosphoribosyl-AMP. 1-(5-Phospho-D-ribosyl)-ATP + H2O <=> Phosphoribosyl-AMP + Diphosphate (R04035, EC 3.6.1.31). Catalysed by phosphoribosyl-ATP pyrophosphohydrolase: BALAC2494_02023.
Step 3: Phosphoribosyl-AMP <=> 5-(5-Phospho-D-ribosylaminoformimino)-1-(5-phosphoribosyl)-imidazole-4-carboxamide. Phosphoribosyl-AMP + H2O <=> 5-(5-Phospho-D-ribosylaminoformimino)-1-(5-phosphoribosyl)-imidazole-4-carboxamide (R04037, EC 3.5.4.19). Catalysed by phosphoribosyl-AMP cyclohydrolase: BALAC2494_00347.
Step 4: 5-(5-Phospho-D-ribosylaminoformimino)-1-(5-phosphoribosyl)-imidazole-4-carboxamide <=> N-(5'-Phospho-D-1'-ribulosylformimino)-5-amino-1-(5''-phospho-D-ribosyl)-4-imidazolecarboxamide (R04640, EC 5.3.1.16). Catalysed by phosphoribosyl isomerase A: BALAC2494_01493.
Step 5: N-(5'-Phospho-D-1'-ribulosylformimino)-5-amino-1-(5''-phospho-D-ribosyl)-4-imidazolecarboxamide <=> D-erythro-1-(Imidazol-4-yl)glycerol 3-phosphate. N-(5'-Phospho-D-1'-ribulosylformimino)-5-amino-1-(5''-phospho-D-ribosyl)-4-imidazolecarboxamide + L-Glutamine <=> D-erythro-1-(Imidazol-4-yl)glycerol 3-phosphate + 1-(5'-Phosphoribosyl)-5-amino-4-imidazolecarboxamide + L-Glutamate (R04558, EC 4.3.2.10). Catalysed by imidazole glycerol-phosphate synthase subunit HisF: BALAC2494_00348; imidazole glycerol-phosphate synthase subunit HisH: BALAC2494_01492.
Step 6: D-erythro-1-(Imidazol-4-yl)glycerol 3-phosphate <=> 3-(Imidazol-4-yl)-2-oxopropyl phosphate. D-erythro-1-(Imidazol-4-yl)glycerol 3-phosphate <=> 3-(Imidazol-4-yl)-2-oxopropyl phosphate + H2O (R03457, EC 4.2.1.19). Catalysed by imidazoleglycerol-phosphate dehydratase: BALAC2494_01490.
Step 7: 3-(Imidazol-4-yl)-2-oxopropyl phosphate <=> L-Histidinol phosphate. L-Histidinol phosphate + 2-Oxoglutarate <=> 3-(Imidazol-4-yl)-2-oxopropyl phosphate + L-Glutamate (R03243, EC 2.6.1.9). Catalysed by histidinol-phosphate aminotransferase: BALAC2494_01489.
Step 8: L-Histidinol phosphate <=> L-Histidinol. Reaction R03013.
Step 9: L-Histidinol <=> L-Histidinal. L-Histidinol + NAD+ <=> L-Histidinal + NADH + H+ (R03012, EC 1.1.1.23). Catalysed by histidinol dehydrogenase: BALAC2494_01488.
Step 10: L-Histidinal <=> L-Histidine. L-Histidinal + H2O + NAD+ <=> L-Histidine + NADH + H+ (R01163, EC 1.1.1.23). Catalysed by histidinol dehydrogenase: BALAC2494_01488.

[Reaction sequence 5 (genes listed for only part of it)]
Step 1: D-Glyceraldehyde 3-phosphate + Pyruvate <=> 1-Deoxy-D-xylulose 5-phosphate. Pyruvate + D-Glyceraldehyde 3-phosphate <=> 1-Deoxy-D-xylulose 5-phosphate + CO2 (R05636, EC 2.2.1.7). Catalysed by 1-deoxy-D-xylulose-5-phosphate synthase: BALAC2494_00543.
Step 2: 1-Deoxy-D-xylulose 5-phosphate <=> 2-C-Methyl-D-erythritol 4-phosphate. 2-C-Methyl-D-erythritol 4-phosphate + NADP+ <=> 1-Deoxy-D-xylulose 5-phosphate + NADPH + H+ (R05688, EC 1.1.1.267). Catalysed by 1-deoxy-D-xylulose-5-phosphate reductoisomerase: BALAC2494_01463.
Step 3: 2-C-Methyl-D-erythritol 4-phosphate <=> 4-(Cytidine 5'-diphospho)-2-C-methyl-D-erythritol. 2-C-Methyl-D-erythritol 4-phosphate + CTP <=> 4-(Cytidine 5'-diphospho)-2-C-methyl-D-erythritol + Diphosphate (R05633, EC 2.7.7.60). Catalysed by 2-C-methyl-D-erythritol 4-phosphate cytidylyltransferase: BALAC2494_00797.
Step 4: 4-(Cytidine 5'-diphospho)-2-C-methyl-D-erythritol <=> 2-Phospho-4-(cytidine 5'-diphospho)-2-C-methyl-D-erythritol. 4-(Cytidine 5'-diphospho)-2-C-methyl-D-erythritol + ATP <=> 2-Phospho-4-(cytidine 5'-diphospho)-2-C-methyl-D-erythritol + ADP (R05634, EC 2.7.1.148). Catalysed by 4-diphosphocytidyl-2-C-methyl-D-erythritol kinase: BALAC2494_01120.
Step 5: 2-Phospho-4-(cytidine 5'-diphospho)-2-C-methyl-D-erythritol <=> 2-C-Methyl-D-erythritol 2,4-cyclodiphosphate. 2-Phospho-4-(cytidine 5'-diphospho)-2-C-methyl-D-erythritol <=> 2-C-Methyl-D-erythritol 2,4-cyclodiphosphate + CMP (R05637, EC 4.6.1.12). Catalysed by 2-C-methyl-D-erythritol 2,4-cyclodiphosphate synthase: BALAC2494_00012.
Step 6: 2-C-Methyl-D-erythritol 2,4-cyclodiphosphate <=> 1-Hydroxy-2-methyl-2-butenyl 4-diphosphate. 2-C-Methyl-D-erythritol 2,4-cyclodiphosphate + 2 Reduced ferredoxin <=> 1-Hydroxy-2-methyl-2-butenyl 4-diphosphate + H2O + 2 Oxidized ferredoxin (R08689, EC 1.17.7.1). Catalysed by (E)-4-hydroxy-3-methylbut-2-enyl-diphosphate synthase: BALAC2494_01464. Alternatively: 1-Hydroxy-2-methyl-2-butenyl 4-diphosphate + H2O + Oxidized flavodoxin <=> 2-C-Methyl-D-erythritol 2,4-cyclodiphosphate + Reduced flavodoxin (R10859, EC 1.17.7.3). Catalysed by (E)-4-hydroxy-3-methylbut-2-enyl-diphosphate synthase: BALAC2494_01464.
Step 7: 1-Hydroxy-2-methyl-2-butenyl 4-diphosphate <=> Isopentenyl diphosphate. 1-Hydroxy-2-methyl-2-butenyl 4-diphosphate + 2 Reduced ferredoxin + 2 H+ <=> Isopentenyl diphosphate + 2 Oxidized ferredoxin + H2O (R05884, EC 1.17.7.4). Catalysed by 4-hydroxy-3-methylbut-2-en-1-yl diphosphate reductase: BALAC2494_00078.
Step 8: Isopentenyl diphosphate <=> Dimethylallyl diphosphate. Reaction R01123.

[Reaction sequence 6 (genes listed for only part of it)]
Step 1: L-Aspartate <=> 4-Phospho-L-aspartate. Reaction R00480 (BALAC2494_00909), as in step 1 of reaction sequence 2.
Step 2: 4-Phospho-L-aspartate <=> L-Aspartate 4-semialdehyde. Reaction R02291 (BALAC2494_00907), as in step 2 of reaction sequence 2.
Step 3: L-Aspartate 4-semialdehyde <=> (2S,4S)-4-Hydroxy-2,3,4,5-tetrahydrodipicolinate. L-Aspartate 4-semialdehyde + Pyruvate <=> (2S,4S)-4-Hydroxy-2,3,4,5-tetrahydrodipicolinate + H2O (R10147, EC 4.3.3.7). Catalysed by 4-hydroxy-tetrahydrodipicolinate synthase: BALAC2494_01399.
Step 4: (2S,4S)-4-Hydroxy-2,3,4,5-tetrahydrodipicolinate <=> 2,3,4,5-Tetrahydrodipicolinate. 2,3,4,5-Tetrahydrodipicolinate + NAD+ + H2O <=> (2S,4S)-4-Hydroxy-2,3,4,5-tetrahydrodipicolinate + NADH + H+ (R04198, EC 1.17.1.8). Catalysed by 4-hydroxy-tetrahydrodipicolinate reductase: BALAC2494_01398. Alternatively: 2,3,4,5-Tetrahydrodipicolinate + NADP+ + H2O <=> (2S,4S)-4-Hydroxy-2,3,4,5-tetrahydrodipicolinate + NADPH + H+ (R04199, EC 1.17.1.8). Catalysed by 4-hydroxy-tetrahydrodipicolinate reductase: BALAC2494_01398.
Step 5: 2,3,4,5-Tetrahydrodipicolinate <=> LL-2,6-Diaminoheptanedioate. Reaction R07613.
Step 6: LL-2,6-Diaminoheptanedioate <=> meso-2,6-Diaminoheptanedioate (R02735, EC 5.1.1.7). Catalysed by diaminopimelate epimerase: BALAC2494_01453.
Step 7: meso-2,6-Diaminoheptanedioate <=> L-Lysine. meso-2,6-Diaminoheptanedioate <=> L-Lysine + CO2 (R00451, EC 4.1.1.20). Catalysed by diaminopimelate decarboxylase: BALAC2494_01747.

[Reaction sequence 7 (genes listed for only part of it)]
Step 1: Phosphoenolpyruvate + D-Erythrose 4-phosphate <=> 2-Dehydro-3-deoxy-D-arabino-heptonate 7-phosphate. Phosphoenolpyruvate + D-Erythrose 4-phosphate + H2O <=> 2-Dehydro-3-deoxy-D-arabino-heptonate 7-phosphate + Orthophosphate (R01826, EC 2.5.1.54). Catalysed by 3-deoxy-7-phosphoheptulonate synthase: BALAC2494_00791, BALAC2494_00793.
Step 2: 2-Dehydro-3-deoxy-D-arabino-heptonate 7-phosphate <=> 3-Dehydroquinate. 2-Dehydro-3-deoxy-D-arabino-heptonate 7-phosphate <=> 3-Dehydroquinate + Orthophosphate (R03083, EC 4.2.3.4). Catalysed by shikimate kinase / 3-dehydroquinate synthase: BALAC2494_01134.
Step 3: 3-Dehydroquinate <=> 3-Dehydroshikimate. 3-Dehydroquinate <=> 3-Dehydroshikimate + H2O (R03084, EC 4.2.1.10). Catalysed by 3-dehydroquinate dehydratase II: BALAC2494_01135.
Step 4: 3-Dehydroshikimate <=> Shikimate. Reaction R02413.
Step 5: Shikimate <=> Shikimate 3-phosphate. ATP + Shikimate <=> ADP + Shikimate 3-phosphate (R02412, EC 2.7.1.71). Catalysed by shikimate kinase / 3-dehydroquinate synthase: BALAC2494_01134.
Step 6: Shikimate 3-phosphate <=> 5-O-(1-Carboxyvinyl)-3-phosphoshikimate. Phosphoenolpyruvate + Shikimate 3-phosphate <=> Orthophosphate + 5-O-(1-Carboxyvinyl)-3-phosphoshikimate (R03460, EC 2.5.1.19). Catalysed by 3-phosphoshikimate 1-carboxyvinyltransferase: BALAC2494_00435.
Step 7: 5-O-(1-Carboxyvinyl)-3-phosphoshikimate <=> Chorismate. 5-O-(1-Carboxyvinyl)-3-phosphoshikimate <=> Chorismate + Orthophosphate (R01714, EC 4.2.3.5). Catalysed by chorismate synthase: BALAC2494_01133.

[Reaction sequence 8 (genes listed for only part of it)]
Step 1: Ammonia <=> L-Glutamine. ATP + L-Glutamate + Ammonia <=> ADP + Orthophosphate + L-Glutamine (R00253, EC 6.3.1.2). Catalysed by glutamine synthetase: BALAC2494_00025, BALAC2494_01665.
Step 2: L-Glutamine <=> Carbamoyl phosphate. 2 ATP + L-Glutamine + HCO3- + H2O <=> 2 ADP + Orthophosphate + L-Glutamate + Carbamoyl phosphate (R00575, EC 6.3.5.5). Catalysed by carbamoyl-phosphate synthase large subunit: BALAC2494_00502; carbamoyl-phosphate synthase small subunit: BALAC2494_00503.
Step 3: Carbamoyl phosphate <=> L-Citrulline. Carbamoyl phosphate + L-Ornithine <=> Orthophosphate + L-Citrulline (R01398, EC 2.1.3.3). Catalysed by ornithine carbamoyltransferase: BALAC2494_00404.
Step 4: L-Citrulline <=> N-(L-Arginino)succinate. ATP + L-Citrulline + L-Aspartate <=> AMP + Diphosphate + N-(L-Arginino)succinate (R01954, EC 6.3.4.5). Catalysed by argininosuccinate synthase: BALAC2494_00402.
Step 5: N-(L-Arginino)succinate <=> L-Arginine. N-(L-Arginino)succinate <=> Fumarate + L-Arginine (R01086, EC 4.3.2.1). Catalysed by argininosuccinate lyase: BALAC2494_00401.
Step 6: L-Arginine <=> CO2 + Ammonia. Reaction R13308.

[Reaction sequence 9]
Step 1: Chorismate <=> Prephenate (R01715, EC 5.4.99.5). Catalysed by chorismate mutase: BALAC2494_01274; chorismate mutase / prephenate dehydratase: BALAC2494_00092.
Step 2: Prephenate <=> Phenylpyruvate. Prephenate <=> Phenylpyruvate + H2O + CO2 (R01373, EC 4.2.1.51). Catalysed by chorismate mutase / prephenate dehydratase: BALAC2494_00092.
Step 3: Phenylpyruvate <=> L-Phenylalanine. L-Phenylalanine + 2-Oxoglutarate <=> Phenylpyruvate + L-Glutamate (R00694, EC 2.6.1.1, 2.6.1.9). Catalysed by aspartate aminotransferase: BALAC2494_00822; histidinol-phosphate aminotransferase: BALAC2494_01489; aspartate aminotransferase: BALAC2494_00869.

[Reaction sequence 10]
Step 1: Dimethylallyl diphosphate + Isopentenyl diphosphate <=> Geranyl diphosphate. Dimethylallyl diphosphate + Isopentenyl diphosphate <=> Diphosphate + Geranyl diphosphate (R01658, EC 2.5.1.1). Catalysed by geranylgeranyl diphosphate synthase, type I: BALAC2494_00140.
Step 2: Geranyl diphosphate + Isopentenyl diphosphate <=> trans,trans-Farnesyl diphosphate. Geranyl diphosphate + Isopentenyl diphosphate <=> Diphosphate + trans,trans-Farnesyl diphosphate (R02003, EC 2.5.1.10). Catalysed by geranylgeranyl diphosphate synthase, type I: BALAC2494_00140.
Step 3: trans,trans-Farnesyl diphosphate + Isopentenyl diphosphate <=> Geranylgeranyl diphosphate. trans,trans-Farnesyl diphosphate + Isopentenyl diphosphate <=> Diphosphate + Geranylgeranyl diphosphate (R02061, EC 2.5.1.29). Catalysed by geranylgeranyl diphosphate synthase, type I: BALAC2494_00140.

[Reaction sequence 11 (genes listed for only part of it)]
Step 1: D-Glucose 1-phosphate <=> ADP-glucose. ATP + D-Glucose 1-phosphate <=> Diphosphate + ADP-glucose (R00948, EC 2.7.7.27). Catalysed by glucose-1-phosphate adenylyltransferase: BALAC2494_00013.
Step 2: ADP-glucose <=> Amylose. Reaction R02421.
Step 3: Amylose <=> Starch (R02110, EC 2.4.1.18). Catalysed by 1,4-alpha-glucan branching enzyme: BALAC2494_00010.
Step 4: Starch <=> Maltodextrin. Starch + n H2O <=> (n+1) Maltodextrin (R11261, EC 3.2.1.68). Catalysed by isoamylase: BALAC2494_00433, BALAC2494_00756.
Step 5: Maltodextrin <=> 1-alpha-D-[(1->4)-alpha-D-Glucosyl](n-1)-alpha-D-glucopyranoside. Reaction R01824.
Step 6: 1-alpha-D-[(1->4)-alpha-D-Glucosyl](n-1)-alpha-D-glucopyranoside <=> alpha,alpha-Trehalose. Reaction R11256.

[Further reactions]
L-Glutamate <=> L-Glutamyl-tRNA(Glu). tRNA(Glu) + L-Glutamate + ATP <=> L-Glutamyl-tRNA(Glu) + Diphosphate + AMP (R05578, EC 6.1.1.17). Catalysed by glutamyl-tRNA synthetase: BALAC2494_00886.
2-Phosphoglycolate <=> Glycolate. 2-Phosphoglycolate + H2O <=> Glycolate + Orthophosphate (R01334, EC 3.1.3.18). Catalysed by phosphoglycolate phosphatase: BALAC2494_00327.
Glycine <=> Ammonia. Glycine + Tetrahydrofolate + NAD+ <=> 5,10-Methylenetetrahydrofolate + Ammonia + CO2 + NADH + H+ (R01221, EC 1.4.1.27). Catalysed by dihydrolipoyl dehydrogenase: BALAC2494_00423; glycine cleavage system H protein: BALAC2494_01369.
Riboflavin <=> FMN. ATP + Riboflavin <=> ADP + FMN (R00549, EC 2.7.1.26). Catalysed by riboflavin kinase / FMN adenylyltransferase: BALAC2494_00716.
FMN <=> FAD. ATP + FMN <=> Diphosphate + FAD (R00161, EC 2.7.7.2). Catalysed by riboflavin kinase / FMN adenylyltransferase: BALAC2494_00716.
D-Fructose 6-phosphate <=> D-Mannose 6-phosphate. D-Mannose 6-phosphate <=> D-Fructose 6-phosphate (R00772, EC 5.3.1.8). Catalysed by mannose-6-phosphate isomerase: BALAC2494_00667.
D-Mannose 1-phosphate <=> GDP-mannose. GTP + D-Mannose 1-phosphate <=> Diphosphate + GDP-mannose (R00885, EC 2.7.7.13). Catalysed by mannose-1-phosphate guanylyltransferase: BALAC2494_00836.
Indoleglycerol phosphate <=> Indole. Indoleglycerol phosphate <=> Indole + D-Glyceraldehyde 3-phosphate (R02340, EC 4.2.1.20). Catalysed by tryptophan synthase alpha chain: BALAC2494_00341; tryptophan synthase beta chain: BALAC2494_00342.
L-Methionine <=> S-Adenosyl-L-methionine. Orthophosphate + Diphosphate + S-Adenosyl-L-methionine <=> ATP + L-Methionine + H2O (R00177, EC 2.5.1.6). Catalysed by S-adenosylmethionine synthetase: BALAC2494_00498.
Acetyl-CoA + Oxaloacetate <=> Citrate. Citrate + CoA <=> Acetyl-CoA + H2O + Oxaloacetate (R00351, EC 2.3.3.1). Catalysed by citrate synthase: BALAC2494_00587.
Citrate <=> cis-Aconitate. Citrate <=> cis-Aconitate + H2O (R01325, EC 4.2.1.3). Catalysed by aconitate hydratase: BALAC2494_00108.
cis-Aconitate <=> Isocitrate. Isocitrate <=> cis-Aconitate + H2O (R01900, EC 4.2.1.3). Catalysed by aconitate hydratase: BALAC2494_00108.
Chorismate <=> Anthranilate. Chorismate + Ammonia <=> Anthranilate + Pyruvate + H2O (R00985, EC 4.1.3.27). Catalysed by anthranilate synthase component I: BALAC2494_00346.
Chorismate <=> Anthranilate. Chorismate + L-Glutamine <=> Anthranilate + Pyruvate + L-Glutamate (R00986, EC 4.1.3.27). Catalysed by anthranilate synthase component I: BALAC2494_00346.
Anthranilate <=> N-(5-Phospho-D-ribosyl)anthranilate. N-(5-Phospho-D-ribosyl)anthranilate + Diphosphate <=> Anthranilate + 5-Phospho-alpha-D-ribose 1-diphosphate (R01073, EC 2.4.2.18). Catalysed by anthranilate phosphoribosyltransferase: BALAC2494_00137.
N-(5-Phospho-D-ribosyl)anthranilate <=> 1-(2-Carboxyphenylamino)-1-deoxy-D-ribulose 5-phosphate (R03509, EC 5.3.1.24). Catalysed by phosphoribosyl isomerase A: BALAC2494_01493.
Indoleglycerol phosphate <=> L-Tryptophan. L-Serine + Indoleglycerol phosphate <=> L-Tryptophan + D-Glyceraldehyde 3-phosphate + H2O (R02722, EC 4.2.1.20). Catalysed by tryptophan synthase alpha chain: BALAC2494_00341; tryptophan synthase beta chain: BALAC2494_00342.
2-Dehydropantoate <=> (R)-Pantoate. (R)-Pantoate + NADP+ <=> 2-Dehydropantoate + NADPH + H+ (R02472, EC 1.1.1.169). Catalysed by 2-dehydropantoate 2-reductase: BALAC2494_01441.
3-Methyl-2-oxobutanoic acid + Acetyl-CoA <=> alpha-Isopropylmalate. alpha-Isopropylmalate + CoA <=> Acetyl-CoA + 3-Methyl-2-oxobutanoic acid + H2O (R01213, EC 2.3.3.13). Catalysed by 2-isopropylmalate synthase: BALAC2494_00905.
alpha-Isopropylmalate <=> 2-Isopropylmaleate. alpha-Isopropylmalate <=> 2-Isopropylmaleate + H2O (R03968, EC 4.2.1.33). Catalysed by 3-isopropylmalate/(R)-2-methylmalate dehydratase small subunit: BALAC2494_00882.
(2R,3S)-3-Isopropylmalate <=> 2-Isopropylmaleate. (2R,3S)-3-Isopropylmalate <=> 2-Isopropylmaleate + H2O (R04001, EC 4.2.1.33). Catalysed by 3-isopropylmalate/(R)-2-methylmalate dehydratase small subunit: BALAC2494_00882.
L-Arogenate <=> L-Phenylalanine. L-Arogenate <=> L-Phenylalanine + H2O + CO2 (R00691, EC 4.2.1.51). Catalysed by chorismate mutase / prephenate dehydratase: BALAC2494_00092.
L-Glutamate + L-Cysteine => gamma-L-Glutamyl-L-cysteine. ATP + L-Glutamate + L-Cysteine <=> ADP + Orthophosphate + gamma-L-Glutamyl-L-cysteine (R00894, EC 6.3.2.2). Catalysed by glutamate---cysteine ligase: BALAC2494_01417.
trans,trans-Farnesyl diphosphate <=> di-trans,poly-cis-Undecaprenyl diphosphate. trans,trans-Farnesyl diphosphate + 8 Isopentenyl diphosphate <=> di-trans,poly-cis-Undecaprenyl diphosphate + 8 Diphosphate (R06447, EC 2.5.1.31). Catalysed by undecaprenyl diphosphate synthase: BALAC2494_01467.
Acetyl-CoA <=> Malonyl-CoA. ATP + Acetyl-CoA + HCO3- <=> ADP + Orthophosphate + Malonyl-CoA (R00742, EC 6.4.1.2). Catalysed by acetyl-CoA/propionyl-CoA/long-chain acyl-CoA carboxylase, biotin carboxylase, biotin carboxyl carrier protein: BALAC2494_00814, BALAC2494_00982.
cis-beta-D-Glucosyl-2-hydroxycinnamate <=> cis-2-Hydroxycinnamate. cis-beta-D-Glucosyl-2-hydroxycinnamate + H2O <=> cis-2-Hydroxycinnamate + D-Glucose (R04998, EC 3.2.1.21). Catalysed by beta-glucosidase: BALAC2494_01073, BALAC2494_01188; beta-glucosidase: BALAC2494_01677.
L-Aspartate <=> Oxaloacetate. L-Aspartate + 2-Oxoglutarate <=> Oxaloacetate + L-Glutamate (R00355, EC 2.6.1.1). Catalysed by aspartate aminotransferase: BALAC2494_00822; aspartate aminotransferase: BALAC2494_00869.

This pathway is Biosynthesis of secondary metabolites - Bifidobacterium animalis subsp. lactis CNCM I-2494.
KEGG pathway bnm01110
Class: Pathway map
